One subsystem of 1163740.3 (emmamglass/PATHGENN), a genome-scale metabolic model of Helicobacter pylori Shi112: 20 reactions and 25 genes.
The model file names no subsystems; reactions are grouped by the subsystem or pathway that their identifiers have in BiGG, VMH, KEGG or MetaCyc, so a group may be only a fragment of its pathway.
Gene identifiers with a prefix, such as hps:HPSH_06265, appear to be sequence matches in KEGG and can belong to other species.

- L-Serine + Acetyl-CoA <-> O-Acetyl-L-serine + CoA in the cytosol. Serine Acetyltransferase (EC 2.3.1.30), encoded by hps:HPSH_06265.
- H2S + O-Acetyl-L-serine -> Acetate + L-Cysteine in the cytosol. Cysteine Synthase (EC 2.5.1.47, 2.5.1.65), encoded by hhp:HPSH112_00515.
- H2S2O3 + O-Acetyl-L-serine <-> L-Selenocysteine + Acetate + H+ in the cytosol. O3-Acetyl-L-serine acetate-lyase (adding hydrogen sulfide) (EC 2.5.1.144, 2.5.1.47), no gene assigned.
- Mercaptopyruvate + L-Glutamate <-> 2-Oxoglutarate + L-Cysteine in the cytosol. CGT (EC 2.6.1.1, 2.6.1.3), encoded by hhp:HPSH112_03655.
- L-Cysteate + 2-Oxoglutarate <-> 3-Sulfopyruvate + L-Glutamate in the cytosol. L-Cysteate:2-oxoglutarate aminotransferase (EC 2.6.1.1), encoded by hhp:HPSH112_03655.
- 3-Sulfinoalanine + 2-Oxoglutarate <-> 3-Sulfinopyruvate + L-Glutamate in the cytosol. 3-Sulfino-L-Alanine:2-Oxoglutarate Aminotransferase (EC 2.6.1.1), encoded by hhp:HPSH112_03655.
- 4-methylthio 2-oxobutyrate + L-Glutamate <-> 2-Oxoglutarate + L-Methionine in the cytosol. 2-keto-4-methylthiobutyrate transamination (EC 2.6.1.5, 2.6.1.57), encoded by mdv:C5Q96_00430.
- 5-Methyltetrahydrofolate + Homocysteine <-> L-Methionine + Tetrahydrofolate in the cytosol. 5-Methyltetrahydrofolate:L-homocysteine S-methyltransferase (EC 2.1.1.13), encoded by daa:AKL17_2636.
- H2O + ATP + L-Methionine -> Phosphate + PPi + S-Adenosyl-L-methionine + H+ in the cytosol. Methionine Adenosyltransferase (EC 2.5.1.6), encoded by hhp:HPSH112_01035.
- DNA cytosine + S-Adenosyl-L-methionine <-> DNA 5-methylcytosine + S-Adenosyl-homocysteine + H+ in the cytosol. DNA (cytosine-5-)-methyltransferase (EC 2.1.1.37), encoded by hhp:HPSH112_05555 or hhp:HPSH112_02035 or gle:CJD39_08640 or hhp:HPSH112_02210 or hhp:HPSH112_02750 or hhp:HPSH112_00240 or aarg:Aargi30884_20100 or sgq:SGLAD_v1c04160 or hhp:HPSH112_02575 or ank:AnaeK_3948 or leq:BCB68_09495 or ere:EUBREC_0628 or mbh:MMB_0688.
- H2O + S-Adenosyl-homocysteine <-> S-Ribosylhomocysteine + Adenine in the cytosol. S-Adenosyl-L-homocysteine homocysteinylribohydrolase (EC 3.2.2.9), encoded by hhp:HPSH112_00430.
- H2O + 5-Methylthioadenosine <-> 5-Methylthio-D-ribose + Adenine in the cytosol. 5'-methylthioadenosine nucleosidase (EC 3.2.2.16, 3.2.2.9), encoded by hhp:HPSH112_00430.
- S-Ribosylhomocysteine -> N-(3-Oxododecanoyl)homoserine lactone + Homocysteine in the cytosol. S-(5-deoxy-D-ribos-5-yl)-L-homocysteine homocysteine-lyase[(4S)-4,5-dihydroxypentan-2,3-dione-forming] (EC 4.4.1.21), encoded by hhp:HPSH112_00505.
- H2O + L-Cysteine -> NH3 + Pyruvate + H+ + H2S in the cytosol. L-Cysteine Hydrogen-Sulfide-Lyase (Deaminating; Pyruvate-Forming) (EC 4.1.99.1, 4.4.1.1, 4.4.1.28), encoded by hhp:HPSH112_00510.
- L-Cystine + H2O <-> Thiocysteine + NH3 + Pyruvate in the cytosol. L-Cystine L-Cysteine-Lyase (Deaminating) (EC 4.4.1.1, 4.4.1.8), encoded by hhp:HPSH112_00510.
- (2R)-2-azaniumyl-4-{[(2R)-2-azaniumyl-2-carboxylatoethyl]sulfanyl}butanoate + H2O -> Homocysteine + NH3 + Pyruvate in the cytosol. Beta-cystathionase (EC 4.4.1.8), encoded by hhp:HPSH112_00510.
- L-Serine <-> Dehydroalanine + H2O in the cytosol. L-Serine hydro-lyase (deaminating) (EC 4.3.1.17), encoded by hhp:HPSH112_00630.
- methylthioribose-1-phosphate <-> methylthioribulose-1-phosphate in the cytosol. 5-Methylthio-5-deoxy-D-ribose-1-phosphate ketol-isomerase (EC 5.3.1.23), encoded by aae:aq_2114.
- Putrescine + S-Adenosylmethioninamine <-> H+ + 5-Methylthioadenosine + Spermidine in the cytosol. Putrescine Aminopropyltransferase (EC 2.5.1.16), encoded by hhp:HPSH112_02825.
- Spermine + H+ + 5-Methylthioadenosine <-> Spermidine + S-Adenosylmethioninamine in the cytosol. S-Adenosylmethioninamine:Spermidine 3-Aminopropyltransferase (EC 2.5.1.16, 2.5.1.22), encoded by hhp:HPSH112_02825.

Subsystem: Cysteine and methionine metabolism